Brevundimonas-naejangsanensis (paromita98/RECONSTRUCTION-OF-GENOME-SCALE-METABOLIC-MODEL): oleate beta-oxidation
Organism: Brevundimonas naejangsanensis
113 reactions and 11 genes.

1. Succinyl-CoA:acetyl-CoA C-acyltransferase, EC 2.3.1.9, 2.3.1.16
   CoA + 3-Oxoadipyl-CoA -> Acetyl-CoA + Succinyl-CoA  (cytosol)
   Genes: NZ_CP032707_1_1318063_1319265 or NZ_CP032707_1_649730_648540
   KEGG R00829; MetaNetX MNXR94967

2. Acetyl-CoA:acetyl-CoA C-acetyltransferase, EC 2.3.1.9
   2 Acetyl-CoA <-> CoA + Acetoacetyl-CoA  (cytosol)
   Genes: NZ_CP032707_1_1318063_1319265 or NZ_CP032707_1_193219_192020 or NZ_CP032707_1_2505423_2504272 or NZ_CP032707_1_649706_648540 or NZ_CP032707_1_850440_851642
   KEGG R00238; MetaNetX MNXR95194

3. (S)-3-Hydroxybutanoyl-CoA:NAD+ oxidoreductase, EC 1.1.1.35
   NAD + (S)-3-Hydroxybutyryl-CoA <-> H+ + NADH + Acetoacetyl-CoA  (cytosol)
   Genes: NZ_CP032707_1_191874_189739 or NZ_CP032707_1_851666_853837
   KEGG R01975; MetaNetX MNXR100541

4. acetyl-CoA:propanoyl-CoA 2-C-acetyltransferase, EC 2.3.1.9, 2.3.1.16
   Acetyl-CoA + Propionyl-CoA <-> CoA + 2-Methylacetoacetyl-CoA  (cytosol)
   Genes: NZ_CP032707_1_1318063_1319265 or NZ_CP032707_1_649730_648540
   KEGG R00927; MetaNetX MNXR95195

5. butanoyl-CoA:acetyl-CoA C-butanoyltransferase, EC 2.3.1.9, 2.3.1.16
   Acetyl-CoA + Butyryl-CoA <-> CoA + 3-Oxohexanoyl-CoA  (cytosol)
   Genes: NZ_CP032707_1_1318063_1319265 or NZ_CP032707_1_649730_648540
   KEGG R01177; MetaNetX MNXR95196

6. (S)-Hydroxyhexanoyl-CoA:NAD+ oxidoreductase, EC 1.1.1.35
   NAD + (S)-Hydroxyhexanoyl-CoA <-> H+ + NADH + 3-Oxohexanoyl-CoA  (cytosol)
   Genes: NZ_CP032707_1_191874_189739 or NZ_CP032707_1_851666_853837
   KEGG R04748; MetaNetX MNXR100543

7. Octanoyl-CoA:acetyl-CoA C-acyltransferase, EC 2.3.1.9, 2.3.1.16
   Acetyl-CoA + Octanoyl-CoA <-> CoA + 3-Oxodecanoyl-CoA  (cytosol)
   Genes: NZ_CP032707_1_1318063_1319265 or NZ_CP032707_1_649730_648540
   KEGG R03778; MetaNetX MNXR95198

8. (S)-Hydroxydecanoyl-CoA:NAD+ oxidoreductase, EC 1.1.1.35
   NAD + (S)-Hydroxydecanoyl-CoA <-> H+ + NADH + 3-Oxodecanoyl-CoA  (cytosol)
   Genes: NZ_CP032707_1_191874_189739 or NZ_CP032707_1_851666_853837
   KEGG R04743; MetaNetX MNXR100545

9. myristoyl-CoA:acetylCoA C-myristoyltransferase, EC 2.3.1.9, 2.3.1.16
   Acetyl-CoA + Myristoyl-CoA <-> CoA + 3-Oxopalmitoyl-CoA  (cytosol)
   Genes: NZ_CP032707_1_1318063_1319265 or NZ_CP032707_1_649730_648540
   KEGG R03991; MetaNetX MNXR95203

10. (S)-3-Hydroxyhexadecanoyl-CoA:NAD+ oxidoreductase, EC 1.1.1.35
   NAD + (S)-3-Hydroxyhexadecanoyl-CoA <-> H+ + NADH + 3-Oxopalmitoyl-CoA  (cytosol)
   Genes: NZ_CP032707_1_191874_189739 or NZ_CP032707_1_851666_853837
   KEGG R04737; MetaNetX MNXR100548

11. Decanoyl-CoA:acetyl-CoA C-acyltransferase, EC 2.3.1.9, 2.3.1.16
   Acetyl-CoA + Decanoyl-CoA <-> CoA + 3-Oxododecanoyl-CoA  (cytosol)
   Genes: NZ_CP032707_1_1318063_1319265 or NZ_CP032707_1_649730_648540
   KEGG R04742; MetaNetX MNXR95200

12. (S)-3-Hydroxydodecanoyl-CoA:NAD+ oxidoreductase, EC 1.1.1.35
   NAD + (S)-3-Hydroxydodecanoyl-CoA <-> H+ + NADH + 3-Oxododecanoyl-CoA  (cytosol)
   Genes: NZ_CP032707_1_191874_189739 or NZ_CP032707_1_851666_853837
   KEGG R04741; MetaNetX MNXR100546

13. Hexanoyl-CoA:acetyl-CoA C-acyltransferase, EC 2.3.1.9, 2.3.1.16
   Acetyl-CoA + Hexanoyl-CoA <-> CoA + 3-Oxooctanoyl-CoA  (cytosol)
   Genes: NZ_CP032707_1_1318063_1319265 or NZ_CP032707_1_649730_648540
   KEGG R04747; MetaNetX MNXR109092

14. (S)-Hydroxyoctanoyl-CoA:NAD+ oxidoreductase, EC 1.1.1.35
   NAD + (S)-Hydroxyoctanoyl-CoA <-> H+ + NADH + 3-Oxooctanoyl-CoA  (cytosol)
   Genes: NZ_CP032707_1_191874_189739 or NZ_CP032707_1_851666_853837
   KEGG R04745; MetaNetX MNXR100544

15. rxn03796, EC 2.3.1.9, 2.3.1.16
   CoA + Benzoyl acetyl-CoA <-> H+ + Acetyl-CoA + Benzoyl-CoA  (cytosol)
   Genes: NZ_CP032707_1_1318063_1319265 or NZ_CP032707_1_649730_648540
   KEGG R05506; MetaNetX MNXR109642

16. Acyl-CoA:acetyl-CoA C-acyltransferase, EC 2.3.1.9, 2.3.1.16
   Acetyl-CoA + Acyl-CoA <-> CoA + 3-Oxoacyl-CoA  (cytosol)
   Genes: NZ_CP032707_1_1318063_1319265 or NZ_CP032707_1_649730_648540
   KEGG R00391; MetaNetX MNXR100928

17. (3S)-3-Hydroxyacyl-CoA:NAD+ oxidoreductase, EC 1.1.1.35
   NAD + (S)-3-Hydroxyacyl-CoA <-> H+ + NADH + 3-Oxoacyl-CoA  (cytosol)
   Genes: NZ_CP032707_1_191874_189739 or NZ_CP032707_1_851666_853837
   KEGG R01778; MetaNetX MNXR100551

18. Lauroyl-CoA:acetyl-CoA C-acyltransferase, EC 2.3.1.9, 2.3.1.16
   Acetyl-CoA + Lauroyl-CoA <-> CoA + 3-Oxotetradecanoyl-CoA  (cytosol)
   Genes: NZ_CP032707_1_1318063_1319265 or NZ_CP032707_1_649730_648540
   KEGG R03858; MetaNetX MNXR95201

19. (S)-3-Hydroxytetradecanoyl-CoA:NAD+ oxidoreductase, EC 1.1.1.35
   H+ + NADH + 3-Oxotetradecanoyl-CoA -> NAD + (S)-3-Hydroxytetradecanoyl-CoA  (cytosol)
   Genes: NZ_CP032707_1_191874_189739 or NZ_CP032707_1_851666_853837
   KEGG R04739; MetaNetX MNXR100547

20. (S)-3-Hydroxytetradecanoyl-CoA hydro-lyase, EC 4.2.1.17
   (S)-3-Hydroxytetradecanoyl-CoA <-> H2O + (2E)-Tetradecenoyl-CoA  (cytosol)
   Genes: NZ_CP032707_1_191874_189739 or NZ_CP032707_1_851666_853837
   KEGG R04740; MetaNetX MNXR97891

21. Tetradecanoyl-CoA:(acceptor) 2,3-oxidoreductase, EC 1.3.8.8
   H+ + FAD + Myristoyl-CoA <-> FADH2 + (2E)-Tetradecenoyl-CoA  (cytosol)
   Genes: NZ_CP032707_1_2563184_2561601 or NZ_CP032707_1_603399_605171
   KEGG R03990; MetaNetX MNXR95300

22. rxn07681, EC 2.3.1.9, 2.3.1.16
   Acetyl-CoA + OPC6-CoA <-> CoA + 3-Oxo-OPC8-CoA  (cytosol)
   Genes: NZ_CP032707_1_1318063_1319265 or NZ_CP032707_1_649730_648540
   KEGG R07891; MetaNetX MNXR111474

23. rxn07680, EC 1.1.1.35
   NAD + 3-Hydroxy-OPC8-CoA <-> H+ + NADH + 3-Oxo-OPC8-CoA  (cytosol)
   Genes: NZ_CP032707_1_191874_189739 or NZ_CP032707_1_851666_853837
   KEGG R07890; MetaNetX MNXR111473

24. rxn07685, EC 2.3.1.9, 2.3.1.16
   Acetyl-CoA + OPC4-CoA <-> CoA + 3-Oxo-OPC6-CoA  (cytosol)
   Genes: NZ_CP032707_1_1318063_1319265 or NZ_CP032707_1_649730_648540
   KEGG R07895; MetaNetX MNXR111478

25. rxn07684, EC 1.1.1.35
   NAD + 3-Hydroxy-OPC6-CoA <-> H+ + NADH + 3-Oxo-OPC6-CoA  (cytosol)
   Genes: NZ_CP032707_1_191874_189739 or NZ_CP032707_1_851666_853837
   KEGG R07894; MetaNetX MNXR111477

26. rxn07689, EC 2.3.1.9, 2.3.1.16
   Acetyl-CoA + (+)-7-Isojasmonic acid CoA <-> CoA + 3-Oxo-OPC4-CoA  (cytosol)
   Genes: NZ_CP032707_1_1318063_1319265 or NZ_CP032707_1_649730_648540
   KEGG R07899; MetaNetX MNXR111482

27. rxn07688, EC 1.1.1.35
   NAD + 3-Hydroxy-OPC4-CoA <-> H+ + NADH + 3-Oxo-OPC4-CoA  (cytosol)
   Genes: NZ_CP032707_1_191874_189739 or NZ_CP032707_1_851666_853837
   KEGG R07898; MetaNetX MNXR111481

28. rxn07727, EC 2.3.1.9, 2.3.1.16
   Acetyl-CoA + (4Z,7Z,10Z,13Z,16Z,19Z)-Docosahexaenoyl-CoA <-> CoA + (6Z,9Z,12Z,15Z,18Z,21Z)-3-Oxotetracosahexa-6,9,12,15,18,21-enoyl-CoA  (cytosol)
   Genes: NZ_CP032707_1_1318063_1319265 or NZ_CP032707_1_649730_648540
   KEGG R07937; MetaNetX MNXR111520

29. rxn07726, EC 1.1.1.35, 1.1.1.211
   NAD + (6Z,9Z,12Z,15Z,18Z,21Z)-3-Hydroxytetracosahexa-6,9,12,15,18,21- enoyl-CoA <-> H+ + NADH + (6Z,9Z,12Z,15Z,18Z,21Z)-3-Oxotetracosahexa-6,9,12,15,18,21-enoyl-CoA  (cytosol)
   Genes: NZ_CP032707_1_191874_189739 or NZ_CP032707_1_851666_853837
   KEGG R07936; MetaNetX MNXR111519

30. rxn07743, EC 2.3.1.9, 2.3.1.16
   Acetyl-CoA + (4Z,7Z,10Z,13Z,16Z)-Docosapentaenoyl-CoA <-> CoA + (6Z,9Z,12Z,15Z,18Z)-3-Oxotetracosapenta-6,9,12,15,18-enoyl-CoA  (cytosol)
   Genes: NZ_CP032707_1_1318063_1319265 or NZ_CP032707_1_649730_648540
   KEGG R07953; MetaNetX MNXR111536

31. rxn07742, EC 1.1.1.35, 1.1.1.211
   NAD + (6Z,9Z,12Z,15Z,18Z)-3-Hydroxytetracosapenta-6,9,12,15,18-enoyl-CoA <-> H+ + NADH + (6Z,9Z,12Z,15Z,18Z)-3-Oxotetracosapenta-6,9,12,15,18-enoyl-CoA  (cytosol)
   Genes: NZ_CP032707_1_191874_189739 or NZ_CP032707_1_851666_853837
   KEGG R07952; MetaNetX MNXR111535

32. 7-methyl-3-oxo-6-octenoyl-CoA:acetyl-CoA C-acyltransferase, EC 2.3.1.9, 2.3.1.16
   CoA + 7-Methyl-3-oxo-6-octenoyl-CoA <-> Acetyl-CoA + 5-Methylhex-4-enoyl-CoA  (cytosol)
   Genes: NZ_CP032707_1_1318063_1319265 or NZ_CP032707_1_649730_648540
   KEGG R08091; MetaNetX MNXR111670

33. 3-methylcrotonyl-CoA:acetyl-CoA C-acyltransferase, EC 2.3.1.9, 2.3.1.16
   CoA + 5-Methyl-3-oxo-4-hexenoyl-CoA <-> H+ + Acetyl-CoA + Dimethylacryloyl-CoA  (cytosol)
   Genes: NZ_CP032707_1_1318063_1319265 or NZ_CP032707_1_649730_648540
   KEGG R08095; MetaNetX MNXR111674

34. 3-Hydroxyisopentyl-CoA hydro-lyase, EC 4.2.1.17
   3-Hydroxyisovaleryl-CoA <-> H2O + H+ + Dimethylacryloyl-CoA  (cytosol)
   Genes: NZ_CP032707_1_191874_189739 or NZ_CP032707_1_851666_853837
   KEGG R04137; MetaNetX MNXR97882

35. Butanoate:CoA ligase (AMP-forming), EC 6.2.1.3
   ATP + CoA + Butyrate -> PPi + H+ + AMP + Butyryl-CoA  (cytosol)
   KEGG R01176; MetaNetX MNXR106852

36. Palmitate:CoA ligase (AMP-forming), EC 6.2.1.3
   ATP + CoA + Palmitate -> PPi + H+ + AMP + Palmitoyl-CoA  (cytosol)
   KEGG R01280; MetaNetX MNXR99153

37. Palmitoyl-CoA:oxygen 2-oxidoreductase, EC 1.3.8.8
   H+ + FAD + Palmitoyl-CoA -> FADH2 + (2E)-Hexadecenoyl-CoA  (cytosol)
   Genes: NZ_CP032707_1_2563184_2561601 or NZ_CP032707_1_603399_605171
   KEGG R01279; MetaNetX MNXR95301

38. (S)-3-Hydroxyhexadecanoyl-CoA hydro-lyase, EC 4.2.1.17
   (S)-3-Hydroxyhexadecanoyl-CoA <-> H2O + (2E)-Hexadecenoyl-CoA  (cytosol)
   Genes: NZ_CP032707_1_191874_189739 or NZ_CP032707_1_851666_853837
   KEGG R04738; MetaNetX MNXR97892

39. 2-Methylpropanoyl-CoA:oxygen 2,3-oxidoreductase, EC 1.3.8.1
   O2 + 2 Isobutyryl-CoA -> 2 H2O + 2 Methacrylyl-CoA  (cytosol)
   Genes: NZ_CP032707_1_2563184_2561601 or NZ_CP032707_1_603399_605171

40. (S)-3-Hydroxyisobutyryl-CoA hydro-lyase, EC 4.2.1.17
   H2O + Methacrylyl-CoA <-> (S)-3-Hydroxyisobutyryl-CoA  (cytosol)
   Genes: NZ_CP032707_1_191874_189739 or NZ_CP032707_1_851666_853837
   MetaNetX MNXR97885

41. Enoyl-CoA hydratase, EC 4.2.1.17
   H2O + H+ + Methacrylyl-CoA <-> 3-Hydroxyisobutyryl-CoA  (cytosol)
   Genes: NZ_CP032707_1_191874_189739 or NZ_CP032707_1_851666_853837

42. (S)-3-Hydroxybutanoyl-CoA hydro-lyase, EC 4.2.1.150
   (S)-3-Hydroxybutyryl-CoA <-> H2O + Crotonyl-CoA  (cytosol)
   KEGG R03026; MetaNetX MNXR97883

43. Butanoyl-CoA:oxygen 2-oxidoreductase, EC 1.3.8.1
   Crotonyl-CoA + FADH2 -> H+ + FAD + Butyryl-CoA  (cytosol)
   Genes: NZ_CP032707_1_2563184_2561601 or NZ_CP032707_1_603399_605171
   KEGG R01175; MetaNetX MNXR95302

44. (3R)-3-Hydroxybutanoyl-CoA hydro-lyase, EC 4.2.1.150
   (R)-3-Hydroxybutanoyl-CoA <-> H2O + Crotonyl-CoA  (cytosol)
   KEGG R03027; MetaNetX MNXR107898

45. rxn03874, EC 4.2.1.150
   H2O + H+ + Crotonyl-CoA <-> 3-Hydroxybutanoyl-CoA  (cytosol)
   KEGG R05595; MetaNetX MNXR109706

46. 3-Hydroxypropionyl-CoA hydro-lyase, EC 4.2.1.17
   3-Hydroxypropanoyl-CoA <-> H2O + Acrylyl-CoA  (cytosol)
   Genes: NZ_CP032707_1_191874_189739 or NZ_CP032707_1_851666_853837
   KEGG R03045; MetaNetX MNXR100691

47. (S)-2-methylbutanoyl-CoA:oxygen 2,3-oxidoreductase, EC 1.3.8.1
   O2 + 2 2-Methylbutyryl-CoA -> 2 H2O + 2 Tiglyl-CoA  (cytosol)
   Genes: NZ_CP032707_1_2563184_2561601 or NZ_CP032707_1_603399_605171

48. (2S,3S)-3-Hydroxy-2-methylbutanoyl-CoA hydro-liase, EC 4.2.1.17
   2-methyl-3-hydroxy-butyryl-CoA <-> H2O + Tiglyl-CoA  (cytosol)
   Genes: NZ_CP032707_1_191874_189739 or NZ_CP032707_1_851666_853837
   KEGG R04204; MetaNetX MNXR97894

49. Enoyl-CoA-hydratase-1, EC 4.2.1.17
   H2O + H+ + Tiglyl-CoA <-> 3-Hydroxy-2-methyl-butyryl-CoA  (cytosol)
   Genes: NZ_CP032707_1_191874_189739 or NZ_CP032707_1_851666_853837

50. 3-cis-Dodecenoyl-CoA delta3-cis-delta2-trans-isomerase, EC 5.3.3.8
   (3Z)-Dodecenoyl-CoA <-> H+ + (2E)-Dodecenoyl-CoA  (cytosol)
   Genes: NZ_CP032707_1_191874_189739 or NZ_CP032707_1_851666_853837
   KEGG R04100; MetaNetX MNXR108657

51. Lauroyl-CoA:(acceptor) 2,3-oxidoreductase, EC 1.3.8.8
   H+ + FAD + Lauroyl-CoA <-> FADH2 + (2E)-Dodecenoyl-CoA  (cytosol)
   Genes: NZ_CP032707_1_2563184_2561601 or NZ_CP032707_1_603399_605171
   KEGG R03857; MetaNetX MNXR95299

52. (S)-3-Hydroxydodecanoyl-CoA hydro-lyase, EC 4.2.1.17
   (S)-3-Hydroxydodecanoyl-CoA <-> H2O + (2E)-Dodecenoyl-CoA  (cytosol)
   Genes: NZ_CP032707_1_191874_189739 or NZ_CP032707_1_851666_853837
   KEGG R04170; MetaNetX MNXR97890

53. (S)-Hydroxydecanoyl-CoA hydro-lyase, EC 4.2.1.17
   (S)-Hydroxydecanoyl-CoA <-> H2O + (2E)-Decenoyl-CoA  (cytosol)
   Genes: NZ_CP032707_1_191874_189739 or NZ_CP032707_1_851666_853837
   KEGG R04744; MetaNetX MNXR97889

54. Decanoyl-CoA:(acceptor) 2,3-oxidoreductase, EC 1.3.8.8
   H+ + FAD + Decanoyl-CoA <-> FADH2 + (2E)-Decenoyl-CoA  (cytosol)
   Genes: NZ_CP032707_1_2563184_2561601 or NZ_CP032707_1_603399_605171
   KEGG R04754; MetaNetX MNXR109095

55. (S)-Hydroxyoctanoyl-CoA hydro-lyase, EC 4.2.1.17
   (S)-Hydroxyoctanoyl-CoA <-> H2O + (2E)-Octenoyl-CoA  (cytosol)
   Genes: NZ_CP032707_1_191874_189739 or NZ_CP032707_1_851666_853837
   KEGG R04746; MetaNetX MNXR97888

56. Octanoyl-CoA:oxygen 2-oxidoreductase, EC 1.3.8.8
   H+ + FAD + Octanoyl-CoA <-> FADH2 + (2E)-Octenoyl-CoA  (cytosol)
   Genes: NZ_CP032707_1_2563184_2561601 or NZ_CP032707_1_603399_605171
   KEGG R03777; MetaNetX MNXR95304

57. (S)-Hydroxyhexanoyl-CoA hydro-lyase, EC 4.2.1.17
   (S)-Hydroxyhexanoyl-CoA <-> H2O + (2E)-Hexenoyl-CoA  (cytosol)
   Genes: NZ_CP032707_1_191874_189739 or NZ_CP032707_1_851666_853837
   KEGG R04749; MetaNetX MNXR97886

58. Hexanoyl-CoA:(acceptor) 2,3-oxidoreductase, EC 1.3.8.8
   H+ + FAD + Hexanoyl-CoA <-> FADH2 + (2E)-Hexenoyl-CoA  (cytosol)
   Genes: NZ_CP032707_1_2563184_2561601 or NZ_CP032707_1_603399_605171
   KEGG R04751; MetaNetX MNXR109093

59. cis,cis-3,6-Dodecadienoyl-CoA delta3-cis-delta2-trans-isomerase, EC 5.3.3.8
   cis,cis-3,6-Dodecadienoyl-CoA <-> trans,cis-Lauro-2,6-dienoyl-CoA  (cytosol)
   Genes: NZ_CP032707_1_191874_189739 or NZ_CP032707_1_851666_853837
   KEGG R04756; MetaNetX MNXR109096

60. 3alpha,7alpha,24-trihydroxy-5beta-cholestanoyl-CoA:NAD+ oxidoreductase, EC 1.1.1.35
   NAD + 3alpha,7alpha,24-Trihydroxy-5beta-cholestanoyl-CoA <-> H+ + NADH + 3alpha,7alpha-Dihydroxy-5beta-24-oxocholestanoyl-CoA  (cytosol)
   Genes: NZ_CP032707_1_191874_189739 or NZ_CP032707_1_851666_853837
   KEGG R04810; MetaNetX MNXR109134

61. acetyl-CoA C-acyltransferase, putative / 3-ketoacyl-CoA thiolase, putative, EC 2.3.1.9, 2.3.1.16
   CoA + 3alpha,7alpha-Dihydroxy-5beta-24-oxocholestanoyl-CoA -> Propionyl-CoA + Chenodeoxyglycocholoyl-CoA  (cytosol)
   Genes: NZ_CP032707_1_1318063_1319265 or NZ_CP032707_1_649730_648540

62. 3alpha,7alpha,12alpha,24-tetrahydroxy-5beta-cholestanoyl-CoA:NAD+ oxidoreductase, EC 1.1.1.35
   NAD + 3alpha,7alpha,12alpha,24-Tetrahydroxy-5beta-cholestanoyl-CoA <-> H+ + NADH + 3alpha,7alpha,12alpha-Trihydroxy-5beta-24-oxocholestanoyl-CoA  (cytosol)
   Genes: NZ_CP032707_1_191874_189739 or NZ_CP032707_1_851666_853837
   KEGG R04812; MetaNetX MNXR109136

63. 3alpha,7alpha,12alpha,24-tetrahydroxy-5beta-cholestanoyl-CoA:NAD+ oxidoreductase, EC 1.1.1.35
   NAD + (24R,25R)-3alpha,7alpha,12alpha,24-Tetrahydroxy-5beta-cholestan-26- oyl-CoA <-> H+ + NADH + 3alpha,7alpha,12alpha-Trihydroxy-5beta-24-oxocholestanoyl-CoA  (cytosol)
   Genes: NZ_CP032707_1_191874_189739 or NZ_CP032707_1_851666_853837

64. (3S)-3-Hydroxyacyl-CoA:NAD+ oxidoreductase, EC 1.1.1.35
   NAD + (Hydroxymethylphenyl)succinyl-CoA <-> H+ + NADH + Benzoylsuccinyl-CoA  (cytosol)
   Genes: NZ_CP032707_1_191874_189739 or NZ_CP032707_1_851666_853837
   KEGG R05575; MetaNetX MNXR109693

65. cis-2-Methyl-5-isopropylhexa-2,5-dienoyl-CoA hydro-lyase, EC 4.2.1.17
   H2O + cis-2-Methyl-5-isopropylhexa-2,5-dienoyl-CoA <-> 3-Hydroxy-2,6-dimethyl-5-methylene-heptanoyl-CoA  (cytosol)
   Genes: NZ_CP032707_1_191874_189739 or NZ_CP032707_1_851666_853837
   KEGG R06411; MetaNetX MNXR110228

66. trans-2-Methyl-5-isopropylhexa-2,5-dienoyl-CoA hydro-lyase, EC 4.2.1.17
   H2O + trans-2-Methyl-5-isopropylhexa-2,5-dienoyl-CoA <-> 3-Hydroxy-2,6-dimethyl-5-methylene-heptanoyl-CoA  (cytosol)
   Genes: NZ_CP032707_1_191874_189739 or NZ_CP032707_1_851666_853837
   KEGG R06412; MetaNetX MNXR110229

67. (S)-3-hydroxyacyl-CoA:NAD+ oxidoreductase, EC 1.1.1.35
   H+ + NADH + 3-Oxoadipyl-CoA -> NAD + (3S)-3-Hydroxyadipyl-CoA  (cytosol)
   Genes: NZ_CP032707_1_191874_189739 or NZ_CP032707_1_851666_853837
   KEGG R06941; MetaNetX MNXR100555

68. (3S)-3-hydroxyacyl-CoA hydro-lyase, EC 4.2.1.17
   H2O + 5-Carboxy-2-pentenoyl-CoA <-> H+ + (3S)-3-Hydroxyadipyl-CoA  (cytosol)
   Genes: NZ_CP032707_1_191874_189739 or NZ_CP032707_1_851666_853837
   MetaNetX MNXR110666

69. FACOAL140(ISO), EC 6.2.1.3
   ATP + CoA + fa1 -> PPi + AMP + fa1coa  (cytosol)

70. FACOAL150(anteiso), EC 6.2.1.3
   ATP + CoA + fa4 -> PPi + AMP + fa4coa  (cytosol)

71. FACOAL150(ISO), EC 6.2.1.3
   ATP + CoA + fa3 -> PPi + AMP + fa3coa  (cytosol)

72. FACOAL160(ISO), EC 6.2.1.3
   ATP + CoA + fa6 -> PPi + AMP + fa6coa  (cytosol)

73. FACOAL170(anteiso), EC 6.2.1.3
   ATP + CoA + fa12 -> PPi + AMP + fa12coa  (cytosol)

74. FACOAL170(ISO), EC 6.2.1.3
   ATP + CoA + fa11 -> PPi + AMP + fa11coa  (cytosol)

75. acyl-coenzyme A ligase, EC 6.2.1.3
   ATP + CoA + Myristic acid -> PPi + H+ + AMP + Myristoyl-CoA  (cytosol)

76. (3S)-3-Hydroxyacyl-CoA hydro-lyase, EC 4.2.1.17
   (S)-3-Hydroxyacyl-CoA <-> H2O + trans-2-Enoyl-CoA  (cytosol)
   Genes: NZ_CP032707_1_191874_189739 or NZ_CP032707_1_851666_853837
   KEGG R02685; MetaNetX MNXR107667

77. (3R)-3-Hydroxyacyl-CoA hydro-lyase, EC 4.2.1.17
   (R)-3-Hydroxyacyl-CoA <-> H2O + cis-2,3-Dehydroacyl-CoA  (cytosol)
   Genes: NZ_CP032707_1_191874_189739 or NZ_CP032707_1_851666_853837
   KEGG R03224; MetaNetX MNXR108030

78. rxn07679, EC 4.2.1.17
   3-Hydroxy-OPC8-CoA <-> H2O + trans-2-Enoyl-OPC8-CoA  (cytosol)
   Genes: NZ_CP032707_1_191874_189739 or NZ_CP032707_1_851666_853837
   KEGG R07889; MetaNetX MNXR111472

79. rxn07683, EC 4.2.1.17
   3-Hydroxy-OPC6-CoA <-> H2O + trans-2-Enoyl-OPC6-CoA  (cytosol)
   Genes: NZ_CP032707_1_191874_189739 or NZ_CP032707_1_851666_853837
   KEGG R07893; MetaNetX MNXR111476

80. rxn07687, EC 4.2.1.17
   3-Hydroxy-OPC4-CoA <-> H2O + trans-2-Enoyl-OPC4-CoA  (cytosol)
   Genes: NZ_CP032707_1_191874_189739 or NZ_CP032707_1_851666_853837
   KEGG R07897; MetaNetX MNXR111480

81. 3-hydroxy-5-methylhex-4-enoyl-CoA hydro-lyase, EC 4.2.1.17
   H2O + (2E)-5-Methylhexa-2,4-dienoyl-CoA <-> 3-Hydroxy-5-methylhex-4-enoyl-CoA  (cytosol)
   Genes: NZ_CP032707_1_191874_189739 or NZ_CP032707_1_851666_853837
   KEGG R08093; MetaNetX MNXR111672

82. 3-hydroxy-5-methylhex-4-enoyl-CoA:NAD+ oxidoreductase, EC 1.1.1.35
   NAD + 3-Hydroxy-5-methylhex-4-enoyl-CoA <-> H+ + NADH + 5-Methyl-3-oxo-4-hexenoyl-CoA  (cytosol)
   Genes: NZ_CP032707_1_191874_189739 or NZ_CP032707_1_851666_853837
   KEGG R08094; MetaNetX MNXR111673

83. 3-hydroxyacyl-CoA dehydratase (3-hydroxyoctadecanoyl-CoA), EC 4.2.1.17
   (S)-3-Hydroxyoctadecanoyl-CoA <-> H2O + (2E)-Octadecenoyl-CoA  (cytosol)
   Genes: NZ_CP032707_1_191874_189739 or NZ_CP032707_1_851666_853837

84. fatty-acid-CoA ligase (decanoate transport via vectoral Co-A coupling), EC 6.2.1.3
   ATP [cytosol] + CoA [cytosol] + H+ [extracellular space] + Decanoate [extracellular space] -> PPi [cytosol] + 2 H+ [cytosol] + AMP [cytosol] + Decanoyl-CoA [cytosol]

85. fatty-acid-CoA ligase (dodecanoate transport via vectoral Co-A coupling), EC 6.2.1.3
   ATP [cytosol] + CoA [cytosol] + H+ [extracellular space] + ddca [extracellular space] -> PPi [cytosol] + 2 H+ [cytosol] + AMP [cytosol] + Lauroyl-CoA [cytosol]

86. fatty-acid-CoA ligase (tetradecanoate transport via vectoral Co-A coupling), EC 6.2.1.3
   ATP [cytosol] + CoA [cytosol] + H+ [extracellular space] + Myristic acid [extracellular space] -> PPi [cytosol] + 2 H+ [cytosol] + AMP [cytosol] + Myristoyl-CoA [cytosol]

87. fatty-acid-CoA ligase (tetradecenoate transport via vectoral Co-A coupling), EC 6.2.1.3
   ATP [cytosol] + CoA [cytosol] + H+ [extracellular space] + tetradecenoate [extracellular space] -> PPi [cytosol] + H+ [cytosol] + AMP [cytosol] + Tetradecenoyl-CoA [cytosol]

88. tetradecenoyl-coa cis-trans isomerization, EC 5.3.3.8
   Tetradecenoyl-CoA -> H+ + (2E)-Tetradecenoyl-CoA  (cytosol)
   Genes: NZ_CP032707_1_191874_189739 or NZ_CP032707_1_851666_853837

89. fatty-acid-CoA ligase (hexadecanoate transport via vectoral Co-A coupling), EC 6.2.1.3
   ATP [cytosol] + CoA [cytosol] + H+ [extracellular space] + Palmitate [extracellular space] -> PPi [cytosol] + 2 H+ [cytosol] + AMP [cytosol] + Palmitoyl-CoA [cytosol]

90. fatty-acid-CoA ligase (hexadecenoate transport via vectoral Co-A coupling), EC 6.2.1.3
   ATP [cytosol] + CoA [cytosol] + H+ [extracellular space] + hexadecenoate [extracellular space] -> PPi [cytosol] + H+ [cytosol] + AMP [cytosol] + Hexadecenoyl-CoA [cytosol]

91. hexadecenoyl-coa cis-trans isomerization, EC 5.3.3.8
   Hexadecenoyl-CoA -> H+ + (2E)-Hexadecenoyl-CoA  (cytosol)
   Genes: NZ_CP032707_1_191874_189739 or NZ_CP032707_1_851666_853837

92. fatty-acid-CoA ligase (octadecanoate transport via vectoral Co-A coupling), EC 6.2.1.3
   ATP [cytosol] + CoA [cytosol] + H+ [extracellular space] + ocdca [extracellular space] -> PPi [cytosol] + 2 H+ [cytosol] + AMP [cytosol] + strcoa [cytosol]

93. fatty-acid-CoA ligase (octadecenoate transport via vectoral Co-A coupling), EC 6.2.1.3
   ATP [cytosol] + CoA [cytosol] + H+ [extracellular space] + octadecenoate [extracellular space] -> PPi [cytosol] + H+ [cytosol] + AMP [cytosol] + Octadecenoyl-CoA [cytosol]

94. Octadecenoyl-coa cis-trans isomerization, EC 5.3.3.8
   Octadecenoyl-CoA -> (2E)-Octadecenoyl-CoA  (cytosol)
   Genes: NZ_CP032707_1_191874_189739 or NZ_CP032707_1_851666_853837

95. fatty-acid-CoA ligase (hexanoate transport via vectoral Co-A coupling), EC 6.2.1.3
   ATP [cytosol] + CoA [cytosol] + H+ [extracellular space] + Hexanoate [extracellular space] -> PPi [cytosol] + 2 H+ [cytosol] + AMP [cytosol] + Hexanoyl-CoA [cytosol]

96. fatty-acid-CoA ligase (octanoate transport via vectoral Co-A coupling), EC 6.2.1.3
   ATP [cytosol] + CoA [cytosol] + H+ [extracellular space] + octanoate [extracellular space] -> PPi [cytosol] + 2 H+ [cytosol] + AMP [cytosol] + Octanoyl-CoA [cytosol]

97. 3-hydroxyacyl-CoA dehydrogenase (3-oxooctadecanoyl-CoA), EC 1.1.1.35
   NAD + (S)-3-Hydroxyoctadecanoyl-CoA -> H+ + NADH + 3-Oxostearoyl-CoA  (cytosol)
   Genes: NZ_CP032707_1_191874_189739 or NZ_CP032707_1_851666_853837

98. 3-ketoacyl-CoA thiolase, EC 2.3.1.9, 2.3.1.16
   CoA + 3-Oxostearoyl-CoA -> H+ + Acetyl-CoA + Palmitoyl-CoA  (cytosol)
   Genes: NZ_CP032707_1_1318063_1319265 or NZ_CP032707_1_649730_648540

99. octanoyl-CoA ligase, EC 6.2.1.3
   ATP + CoA + octanoate -> PPi + H+ + AMP + Octanoyl-CoA  (cytosol)
   MetaNetX MNXR99205

100. fatty-acid--CoA ligase (octadecynoate), EC 6.2.1.3
   ATP + CoA + octadecynoate -> PPi + AMP + Octadecynoyl-CoA  (cytosol)

101. acyl-coenzyme A ligase, EC 6.2.1.3
   ATP + CoA + ocdca -> PPi + H+ + AMP + strcoa  (cytosol)
   MetaNetX MNXR99164

102. acyl-coenzyme A ligase, EC 6.2.1.3
   ATP + CoA + ddca -> PPi + H+ + AMP + Lauroyl-CoA  (cytosol)
   MetaNetX MNXR120051

103. fatty-acid--CoA ligase (decanoate), peroxisomal, EC 6.2.1.3
   ATP + CoA + Decanoate -> PPi + H+ + AMP + Decanoyl-CoA  (cytosol)
   MetaNetX MNXR118203

104. fatty-acid--CoA ligase (Iso-C16:1), EC 6.2.1.3
   ATP + CoA + Fatty acid (Iso-C16:1) <-> PPi + H+ + AMP + Iso-C16:1 CoA  (cytosol)

105. fatty-acid--CoA ligase (anteiso-C17:1), EC 6.2.1.3
   ATP + CoA + Fatty acid (Anteiso-C17:1) <-> PPi + H+ + AMP + Anteiso-C17:1 CoA  (cytosol)

106. fatty-acid--CoA ligase (Iso-C17:1), EC 6.2.1.3
   ATP + CoA + Fatty acid (Iso-C17:1) <-> PPi + H+ + AMP + Iso-C17:1 CoA  (cytosol)

107. fatty-acid--CoA ligase (Iso-C14:0), EC 6.2.1.3
   ATP + CoA + fa1 -> PPi + AMP + Iso-C14:0 CoA  (cytosol)

108. fatty-acid--CoA ligase (anteiso-C15:0), EC 6.2.1.3
   ATP + CoA + fa4 -> PPi + AMP + Anteiso-C15:0 CoA  (cytosol)

109. fatty-acid--CoA ligase (Iso-C15:0), EC 6.2.1.3
   ATP + CoA + fa3 -> PPi + AMP + Iso-C15:0 CoA  (cytosol)

110. fatty-acid--CoA ligase (Iso-C16:0), EC 6.2.1.3
   ATP + CoA + fa6 -> PPi + AMP + Iso-C16:0 CoA  (cytosol)

111. fatty-acid--CoA ligase (Iso-C17:0), EC 6.2.1.3
   ATP + CoA + fa11 -> PPi + AMP + Iso-C17:0 CoA  (cytosol)

112. acyl coa transferase (c18:1(c9)), EC 6.2.1.3
   ATP + CoA + Oleate -> PPi + H+ + AMP + cis-octadec-9-enoyl-coa  (cytosol)
   MetaNetX MNXR122919

113. 3-Hydroxy-2-methylpropanoate:NAD+ oxidoreductase, EC 1.1.1.35
   NAD + (2R)-3-hydroxy-2-methylpropanoate <-> H+ + NADH + (2S)-2-methyl-3-oxopropanoate  (cytosol)
   Genes: NZ_CP032707_1_191874_189739 or NZ_CP032707_1_851666_853837 or NZ_CP032707_1_2807763_2806885